One subsystem of S1SBMLmodel (Benjamin-Reyes-S/MitoCore-curation-workflow), a genome-scale metabolic model of Homo sapiens: 23 reactions and 9 genes.

1. ACADLC16 MitoCore Palmitoyl-CoA + Q --> trans-Hexadec-2-enoyl-CoA + QH2, EC 1.3.8.8, 1.5.5.1
   H2O + Palmitoyl-CoA + Ubiquinone → Ubiquinol + (S)-3-Hydroxyhexadecanoyl-CoA  (mitochondrion)
   Genes: ACADL and ETFDH
   KEGG R01279

2. MTPC16 MitoCore trans-Hexadec-2-enoyl-CoA + H2O + NAD+ + CoA -> Tetradecanoyl-CoA + NADH + Acetyl-CoA, EC 4.2.1.74, 1.1.1.211, 2.3.1.16
   (S)-3-Hydroxyhexadecanoyl-CoA + H2O + NAD + CoA ⇌ NADH + H + Tetradecanoyl-CoA + Acetyl-CoA  (mitochondrion)
   Genes: HADHA and HADHB
   KEGG R04738, R04737

3. MTPC14 MitoCore trans-Hexadec-2-enoyl-CoA + H2O + NAD+ + CoA -> Lauroyl-CoA + NADH + Acetyl-CoA, EC 4.2.1.74, 1.1.1.211, 2.3.1.16
   trans-Tetradec-2-enoyl-CoA + H2O + NAD + CoA ⇌ NADH + H + Lauroyl-CoA + Acetyl-CoA  (mitochondrion)
   Genes: HADHA and HADHB
   KEGG R04740, R04739

4. r0724 Decanoyl-CoA + Acetyl-CoA --> CoA + 3-Oxododecanoyl-CoA, EC 2.3.1.16
   Acetyl-CoA + Decanoyl-CoA ⇌ CoA + 3-Oxododecanoyl-CoA  (mitochondrion)
   Genes: ACAA2
   KEGG R04742

5. r0722 (S)-3-Hydroxydodecanoyl-CoA + NAD+ --> 3-Oxododecanoyl-CoA + NADH + H+, EC 1.1.1.35
   NAD + (S)-3-Hydroxydodecanoyl-CoA ⇌ H + NADH + 3-Oxododecanoyl-CoA  (mitochondrion)
   Genes: HADH
   KEGG R04741

6. r0634 Octanoyl-CoA + Acetyl-CoA --> CoA + 3-Oxodecanoyl-CoA, EC 2.3.1.16
   Acetyl-CoA + Octanoyl-CoA ⇌ CoA + 3-Oxodecanoyl-CoA  (mitochondrion)
   Genes: ACAA2
   KEGG R03778

7. r0726 (S)-Hydroxydecanoyl-CoA + NAD+ --> 3-Oxodecanoyl-CoA + NADH + H+, EC 1.1.1.35
   (S)-Hydroxydecanoyl-CoA + NAD ⇌ 3-Oxodecanoyl-CoA + NADH + H  (mitochondrion)
   Genes: HADH
   KEGG R04743

8. r0732 CoA + 3-Oxooctanoyl-CoA  --> Hexanoyl-CoA + Acetyl-CoA, EC 2.3.1.16
   CoA + 3-Oxooctanoyl-CoA ⇌ Hexanoyl-CoA + Acetyl-CoA  (mitochondrion)
   Genes: ACAA2
   KEGG R04747

9. r1450 Hexanoyl-CoA + Q --> trans-Hex-2-enoyl-CoA + QH2, EC 1.3.8.7, 1.5.5.1
   Hexanoyl-CoA + Ubiquinone → trans-Hex-2-enoyl-CoA + Ubiquinol  (mitochondrion)
   Genes: ACADM and ETFDH
   KEGG R04751

10. r0734 trans-Hex-2-enoyl-CoA + H2O --> (S)-Hydroxyhexanoyl-CoA, EC 4.2.1.17
   trans-Hex-2-enoyl-CoA + H2O ⇌ (S)-Hydroxyhexanoyl-CoA  (mitochondrion)
   Genes: ECHS1
   KEGG R04749

11. r0733 (S)-Hydroxyhexanoyl-CoA + NAD+ --> 3-Oxohexanoyl-CoA + NADH + H+, EC 1.1.1.35
   (S)-Hydroxyhexanoyl-CoA + NAD ⇌ 3-Oxohexanoyl-CoA + NADH + H  (mitochondrion)
   Genes: HADH
   KEGG R04748

12. r0287 CoA + 3-Oxohexanoyl-CoA --> Acetyl-CoA + Butanoyl-CoA, EC 2.3.1.16
   CoA + 3-Oxohexanoyl-CoA ⇌ Acetyl-CoA + Butanoyl-CoA  (mitochondrion)
   Genes: ACAA2
   KEGG R01177

13. r1446 Butanoyl-CoA + Q --> QH2 + Crotonoyl-CoA, EC 1.3.8.1, 1.5.5.1
   Butanoyl-CoA + Ubiquinone → Crotonoyl-CoA + Ubiquinol  (mitochondrion)
   Genes: ACADS and ETFDH
   KEGG R01175

14. ECOAH1m (S)-3-Hydroxybutanoyl-CoA --> Crotonoyl-CoA + H2O, EC 4.2.1.17
   (S)-3-Hydroxybutanoyl-CoA ⇌ H2O + Crotonoyl-CoA  (mitochondrion)
   Genes: ECHS1
   KEGG R03026

15. r1447 Lauroyl-CoA + Q --> 2-trans-Dodecenoyl-CoA + QH2, EC 1.3.8.7, 1.5.5.1
   Lauroyl-CoA + Ubiquinone → Ubiquinol + 2-trans-Dodecenoyl-CoA  (mitochondrion)
   Genes: ACADM and ETFDH
   KEGG R03857

16. r0660 (S)-3-Hydroxydodecanoyl-CoA --> 2-trans-Dodecenoyl-CoA + H2O, EC 4.2.1.17
   (S)-3-Hydroxydodecanoyl-CoA ⇌ H2O + 2-trans-Dodecenoyl-CoA  (mitochondrion)
   Genes: ECHS1
   KEGG R04170

17. ACADLC14 MitoCore Tetradecanoyl-CoA + Q --> trans-Tetradec-2-enoyl-CoA + QH2, EC 1.3.8.8, 1.5.5.1
   H2O + Ubiquinone + Tetradecanoyl-CoA → Ubiquinol + trans-Tetradec-2-enoyl-CoA  (mitochondrion)
   Genes: ACADL and ETFDH
   KEGG R03990

18. r1451 Decanoyl-CoA + Q -->trans-Dec-2-enoyl-CoA + QH2, EC 1.3.8.7, 1.5.5.1
   Decanoyl-CoA + Ubiquinone → Ubiquinol + trans-Dec-2-enoyl-CoA  (mitochondrion)
   Genes: ACADM and ETFDH
   KEGG R04754

19. r0728 (S)-Hydroxydecanoyl-CoA --> trans-Dec-2-enoyl-CoA + H2O, EC 4.2.1.17
   (S)-Hydroxydecanoyl-CoA ⇌ H2O + trans-Dec-2-enoyl-CoA  (mitochondrion)
   Genes: ECHS1
   KEGG R04744

20. r1448 Octanoyl-CoA + Q --> trans-Oct-2-enoyl-CoA + QH2, EC 1.3.8.7, 1.5.5.1
   Octanoyl-CoA + Ubiquinone → trans-Oct-2-enoyl-CoA + Ubiquinol  (mitochondrion)
   Genes: ACADM and ETFDH
   KEGG R03777

21. r0731 trans-Oct-2-enoyl-CoA + H2O --> (S)-Hydroxyoctanoyl-CoA, EC 4.2.1.17
   trans-Oct-2-enoyl-CoA + H2O ⇌ (S)-3-Hydroxyoctanoyl-CoA  (mitochondrion)
   Genes: ECHS1
   KEGG R04746

22. r0730 (S)-Hydroxyoctanoyl-CoA + NAD+ --> 3-Oxooctanoyl-CoA + NADH + H+, EC 1.1.1.35
   (S)-3-Hydroxyoctanoyl-CoA + NAD ⇌ 3-Oxooctanoyl-CoA + NADH + H  (mitochondrion)
   Genes: HADH
   KEGG R04745

23. HACD1m Acetoacetyl-CoA + NADH + H+ --> (S)-3-Hydroxybutanoyl-CoA + NAD+, EC 1.1.1.35
   H + NADH + Acetoacetyl-CoA ⇌ NAD + (S)-3-Hydroxybutanoyl-CoA  (mitochondrion)
   Genes: HADH
   KEGG R01975

Genes: ACADL, ETFDH, HADHA, HADHB, ACADM, ECHS1, HADH, ACAA2, ACADS

Subsystem: FA metabolism